Glycerophospholipid metabolism - Wolbachia endosymbiont of Drosophila melanogaster
KEGG pathway wol00564
Organism: Wolbachia endosymbiont of Drosophila melanogaster (Prokaryotes > Bacteria > Alphaproteobacteria > Wolbachia)
Derived from the reference map by orthology, which does not show that the pathway is active here.
Class: Metabolism > Lipid metabolism

[Phosphatidylethanolamine (PE) biosynthesis, PA => PS => PE (module M00093, complete in this genome)]
(1) Phosphatidate => CDP-diacylglycerol. CTP + Phosphatidate <=> Diphosphate + CDP-diacylglycerol (R01799, EC 2.7.7.41). Catalysed by phosphatidate cytidylyltransferase: cdsA (WD_0526).
(2) CDP-diacylglycerol => Phosphatidylserine. CDP-diacylglycerol + L-Serine <=> CMP + Phosphatidylserine (R01800, EC 2.7.8.8). Catalysed by CDP-diacylglycerol---serine O-phosphatidyltransferase: WD_1048.
(3) Phosphatidylserine => Phosphatidylethanolamine. Phosphatidylserine <=> Phosphatidylethanolamine + CO2 (R02055, EC 4.1.1.65). Catalysed by phosphatidylserine decarboxylase: WD_1049.

[Further reactions]
1,2-Diacyl-sn-glycerol => Phosphatidate. ATP + 1,2-Diacyl-sn-glycerol <=> ADP + Phosphatidate (R02240, EC 2.7.1.107). Catalysed by diacylglycerol kinase (ATP): dgkA (WD_1163).
sn-Glycerol 3-phosphate <=> Glycerone phosphate. sn-Glycerol 3-phosphate + NAD+ <=> Glycerone phosphate + NADH + H+ (R00842, EC 1.1.1.94). Catalysed by glycerol-3-phosphate dehydrogenase (NAD(P)+): gpsA (WD_0731).
1-Acyl-sn-glycerol 3-phosphate => Phosphatidate. Phosphatidate + CoA <=> 1-Acyl-sn-glycerol 3-phosphate + Acyl-CoA (R02241, EC 2.3.1.51). Catalysed by 1-acyl-sn-glycerol-3-phosphate acyltransferase: WD_1149.
Glycerone phosphate => sn-Glycerol 1-phosphate. sn-Glycerol 1-phosphate + NAD+ <=> Glycerone phosphate + NADH + H+ (R05679, EC 1.1.1.261). Catalysed by glycerol-1-phosphate dehydrogenase [NAD(P)+]: WD_0787.
Glycerone phosphate => sn-Glycerol 1-phosphate. sn-Glycerol 1-phosphate + NADP+ <=> Glycerone phosphate + NADPH + H+ (R05680, EC 1.1.1.261). Catalysed by glycerol-1-phosphate dehydrogenase [NAD(P)+]: WD_0787.
sn-Glycerol 3-phosphate <=> Glycerone phosphate. sn-Glycerol 3-phosphate + NADP+ <=> Glycerone phosphate + NADPH + H+ (R00844, EC 1.1.1.94). Catalysed by glycerol-3-phosphate dehydrogenase (NAD(P)+): gpsA.
sn-Glycerol 3-phosphate => 1-Acyl-sn-glycerol 3-phosphate. Acyl phosphate + sn-Glycerol 3-phosphate <=> 1-Acyl-sn-glycerol 3-phosphate + Orthophosphate (R12241, EC 2.3.1.275). Catalysed by acyl phosphate:glycerol-3-phosphate acyltransferase: WD_1045.
CDP-diacylglycerol => Phosphatidylglycerophosphate. CDP-diacylglycerol + sn-Glycerol 3-phosphate <=> CMP + Phosphatidylglycerophosphate (R01801, EC 2.7.8.5). Catalysed by CDP-diacylglycerol---glycerol-3-phosphate 3-phosphatidyltransferase: pgsA (WD_0487).
Phosphatidylglycerophosphate => Phosphatidylglycerol. Phosphatidylglycerophosphate + H2O <=> Phosphatidylglycerol + Orthophosphate (R02029, EC 3.1.3.27). Catalysed by phosphatidylglycerophosphatase A: WD_0730.

[Compounds on the reference map, across all species]
Acyl-CoA; L-Serine; Acetaldehyde; sn-Glycerol 3-phosphate; Glycerone phosphate; Choline; Phosphatidylcholine; Ethanolamine; CDP-diacylglycerol; CDP-choline; Phosphatidylglycerol; Ethanolamine phosphate; Phosphatidylethanolamine; Phosphatidate; CDP-glycerol; CDP-ethanolamine; Choline phosphate; sn-Glycerol 1-phosphate; 1,2-Diacyl-sn-glycerol; sn-Glycero-3-phosphocholine; 1-Acyl-sn-glycerol 3-phosphate; 1-Phosphatidyl-D-myo-inositol; N-Methylethanolamine phosphate; sn-Glycero-3-phosphoethanolamine; Phosphatidyl-N-methylethanolamine; Acetylcholine; Phosphatidylserine; Acylglycerone phosphate; 1-Acylglycerophosphoinositol; L-Serine-phosphoethanolamine; Phosphatidylglycerophosphate; 2-Acyl-sn-glycerol 3-phosphate; 1-Acyl-sn-glycero-3-phosphocholine; 2-Acyl-sn-glycero-3-phosphocholine; Phosphatidyl-N-dimethylethanolamine; 1-Acyl-sn-glycero-3-phosphoethanolamine; 3-(O-Geranylgeranyl)-sn-glycerol 1-phosphate; 2,3-Bis-(O-geranylgeranyl)-sn-glycerol 1-phosphate; 2-Acyl-sn-glycero-3-phosphoethanolamine; 2-Acyl-sn-glycero-3-phosphoserine; Aminoacyl-phosphatidylglycerol; Cardiolipin; Triethanolamine; Diethanolamine; Phosphodimethylethanolamine; CDP-2,3-bis-(O-geranylgeranyl)-sn-glycerol; 1-Acyl-sn-glycero-3-phosphoserine; 1-Acyl-sn-glycero-3-phosphoglycerol; Monolysocardiolipin; Diacylglycerylhomoserine; Diacylglyceryl-N,N,N-trimethylhomoserine; 2,3-Bis-(O-geranylgeranyl)-sn-glycero-1-phospho-L-serine; 2,3-Bis-(O-phytanyl)-sn-glycerol 1-phosphate; Heptaprenylglyceryl phosphate; Heptaprenylglycerol; Diacetylheptaprenylglycerol

[Modules complete in this genome]
Phosphatidylethanolamine (PE) biosynthesis, PA => PS => PE (M00093)

[Related pathways]
Glycolysis / Gluconeogenesis; Glycine, serine and threonine metabolism; Glycerolipid metabolism; Inositol phosphate metabolism; Pyruvate metabolism
